Pantothenate and CoA biosynthesis in Lactobacillus paragasseri JV-V03
Subsystem of 525326.3 (emmamglass/ProbioticsAndWomensHealth), a genome-scale metabolic model of Lactobacillus paragasseri JV-V03. It holds 9 reactions and 6 genes.
The model file names no subsystems; reactions are grouped by the subsystem or pathway that their identifiers have in BiGG, VMH, KEGG or MetaCyc, so a group may be only a fragment of its pathway.
Gene identifiers with a prefix, such as lpw:LpgJCM5343_02630, appear to be sequence matches in KEGG and can belong to other species.

reaction | equation | compartment | EC | gene rule | PMID
rxn06023_c: CoA:apo-[acyl-carrier-protein] pantetheinephosphotransferase | apo-ACP + CoA ⇌ ACP + Adenosine 3-5-bisphosphate | cytosol | 2.7.8.-, 2.7.8.7 | lpw:LpgJCM5343_02630 | -
rxn02128_c: ATP:pantothenate 4'-phosphotransferase | Pantetheine + ATP ⇌ Phosphopantetheine + ADP + H+ | cytosol | 2.7.1.33, 2.7.1.34 | lpw:LpgJCM5343_16050 | -
rxn32643_c: Pantetheine-Phosphate Adenylyltransferase | Phosphopantetheine + ATP → Dephospho-CoA + PPi | cytosol | 2.7.7.3 | lpw:LpgJCM5343_11780 | -
rxn33067_c: Dephospho-Coa Kinase | ATP + Dephospho-CoA → ADP + CoA + H+ | cytosol | 2.7.1.24 | lga:LGAS_1419 | -
rxn12510_c: ATP:pantothenate 4'-phosphotransferase | PAN + ATP ⇌ 4-phosphopantothenate + ADP + H+ | cytosol | 2.7.1.33 | lpw:LpgJCM5343_16050 | -
rxn09177_c: (R)-4'-Phosphopantothenate:L-Cysteine Ligase | 4-phosphopantothenate + CTP + L-Cysteine → PPi + CMP + 2 H+ + (R)-4'-Phosphopantothenoyl-L-cysteine | cytosol | 6.3.2.5 | lpw:LpgJCM5343_12770 | -
rxn03047_c: ATP:pantothenate 4'-phosphotransferase | N-Pantothenoylcysteine + ATP ⇌ (R)-4'-Phosphopantothenoyl-L-cysteine + ADP + H+ | cytosol | 2.7.1.33 | lpw:LpgJCM5343_16050 | -
rxn02341_c: N-[(R)-4'-Phosphopantothenoyl]-L-cysteine carboxy-lyase | (R)-4'-Phosphopantothenoyl-L-cysteine + H+ → CO2 + Phosphopantetheine | cytosol | 4.1.1.36 | lpw:LpgJCM5343_12770 | -
rxn33164_c: Acetolactate Synthase | 2 Pyruvate + H+ → ALCTT + CO2 | cytosol | 2.2.1.6 | lpw:LpgJCM5343_10370 | -